# Cardiolipin Biosynthesis CL(i-13:0/a-17:0/i-18:0/i-18:0) (SMP0056138, PW057056)

Organism: Homo sapiens
Category: Disease

## Description
Cardiolipin (CL) is an important component of the inner mitochondrial membrane where it constitutes about 20% of the total lipid composition. It is essential for the optimal function of numerous enzymes that are involved in mitochondrial energy metabolism. (Wikipedia) Cardiolipin biosynthesis occurs mainly in the mitochondria, but there also exists an alternative synthesis route for CDP-diacylglycerol that takes place in the endoplasmic reticulum. This second route may supplement this pathway. All membrane-localized enzymes are coloured dark green in the image. First, dihydroxyacetone phosphate (or glycerone phosphate) from glycolysis is used by the cytosolic enzyme glycerol-3-phosphate dehydrogenase [NAD(+)] to synthesize sn-glycerol 3-phosphate. Second, the mitochondrial outer membrane enzyme glycerol-3-phosphate acyltransferase esterifies an acyl-group to the sn-1 position of sn-glycerol 3-phosphate to form 1-acyl-sn-glycerol 3-phosphate (lysophosphatidic acid or LPA). Third, the enzyme 1-acyl-sn-glycerol-3-phosphate acyltransferase converts LPA into phosphatidic acid (PA or 1,2-diacyl-sn-glycerol 3-phosphate) by esterifying an acyl-group to the sn-2 position of the glycerol backbone. PA is then transferred to the inner mitochondrial membrane to continue cardiolipin synthesis. Fourth, magnesium-dependent phosphatidate cytidylyltransferase catalyzes the conversion of PA into CDP-diacylglycerol. Fifth, CDP-diacylglycerol--glycerol-3-phosphate 3-phosphatidyltransferase synthesizes phosphatidylglycerophosphate (PGP). Sixth, phosphatidylglycerophosphatase and protein-tyrosine phosphatase dephosphorylates PGP to form phosphatidylglycerol (PG). Last, cardiolipin synthase catalyzes the synthesis of cardiolipin by transferring a phosphatidyl group from a second CDP-diacylglycerol to PG. It requires a divalent metal cation cofactor. Newly synthesized cardiolipins undergo remodeling, a process carried out by the enzyme tafazzin. A mutated tafazzin gene disrupts this post-synthetic remodeling and causes Barth syndrome (BTHS), an X-linked human disease (PMID: 16973164). BTHS patients seem to lack acyl specificity and consequently, many potential cardiolipin species can exist (PMID: 16226238).

## Proteins
Phosphatidate cytidylyltransferase 2 (CDS2, O95674); Cardiolipin synthase (CRLS1, Q9UJA2); CDP-diacylglycerol--glycerol-3-phosphate 3-phosphatidyltransferase, mitochondrial (PGS1, Q32NB8); Glycerol-3-phosphate acyltransferase 1, mitochondrial (GPAM, Q9HCL2); Glycerol-3-phosphate dehydrogenase [NAD(+)], cytoplasmic (GPD1, P21695); Phosphatidylglycerophosphatase and protein-tyrosine phosphatase 1 (PTPMT1, Q8WUK0); 1-acyl-sn-glycerol-3-phosphate acyltransferase epsilon (AGPAT5, Q9NUQ2)

## Metabolites
Anteisoheptadecanoyl-CoA; CDP-DG(i-13:0/a-17:0); CDP-DG(i-18:0/i-18:0); CL(i-13:0/a-17:0/i-18:0/i-18:0); Coenzyme A; Cytidine monophosphate; Cytidine triphosphate; Dihydroxyacetone phosphate; Glycerol 3-phosphate; Hydrogen Ion; Isotridecanoyl-CoA; LPA(i-13:0/0:0); NAD; NADH; PA(i-13:0/a-17:0); PG(i-13:0/a-17:0); PGP(i-13:0/a-17:0); Phosphate; Pyrophosphate; Water

## Reactions and transport
1. NADH + Dihydroxyacetone phosphate + Hydrogen Ion => NAD + Glycerol 3-phosphate; enzyme: Glycerol-3-phosphate dehydrogenase [NAD(+)], cytoplasmic (GPD1)
2. Isotridecanoyl-CoA + Glycerol 3-phosphate => Coenzyme A + LPA(i-13:0/0:0); enzyme: Glycerol-3-phosphate acyltransferase 1, mitochondrial (GPAM)
3. Anteisoheptadecanoyl-CoA + LPA(i-13:0/0:0) => Coenzyme A + PA(i-13:0/a-17:0); enzyme: 1-acyl-sn-glycerol-3-phosphate acyltransferase epsilon (AGPAT5)
4. Cytidine triphosphate + PA(i-13:0/a-17:0) => CDP-DG(i-13:0/a-17:0) + Pyrophosphate; enzyme: Phosphatidate cytidylyltransferase 2 (CDS2); EC 2.7.7.41
5. CDP-DG(i-13:0/a-17:0) + Glycerol 3-phosphate => Cytidine monophosphate + PGP(i-13:0/a-17:0); enzyme: CDP-diacylglycerol--glycerol-3-phosphate 3-phosphatidyltransferase, mitochondrial (PGS1); EC 2.7.8.5
6. Water + PGP(i-13:0/a-17:0) => PG(i-13:0/a-17:0) + Phosphate; enzyme: Phosphatidylglycerophosphatase and protein-tyrosine phosphatase 1 (PTPMT1)
7. CDP-DG(i-18:0/i-18:0) + PG(i-13:0/a-17:0) => Cytidine monophosphate + CL(i-13:0/a-17:0/i-18:0/i-18:0); enzyme: Cardiolipin synthase (CRLS1)

## Linked pathways
Glycolysis via Dihydroxyacetone phosphate

## References
PMID 16678169, PMID 21173190, PMID 22409430, PMID 18238778, PMID 16460752, PMID 24549054, PMID 7772607, PMID 14702039, PMID 17974005